378_genome (pavan-kumar-s/community_modelling): gondoate biosynthesis (anaerobic)
Organism: an organism or community that the file does not name
45 reactions and 4 genes.

- H+ + NADH + (2E)-Dodecenoyl-[acp] → NAD + Dodecanoyl-ACP in the cytosol. Dodecanoyl-[acyl-carrier protein]:malonyl-CoA C-acyltransferase(decarboxylating, oxoacyl- and enoyl-reducing) (EC 2.3.1.86), encoded by NODE_2_464042_465610.
- H+ + Dodecanoyl-ACP + Malonyl-acyl-carrierprotein- → CO2 + 3-oxotetradecanoyl-acp + ACP in the cytosol. dodecanoyl-[acyl-carrier-protein]:malonyl-[acyl-carrier-protein] C-acyltransferase (decarboxylating) (EC 2.3.1.180), encoded by NODE_2_464042_465610 or NODE_1_2522421_2521420 or NODE_2_531589_532833.
- (R)-3-Hydroxybutanoyl-[acyl-carrier protein] → H2O + But-2-enoyl-[acyl-carrier protein] in the cytosol. (3R)-3-Hydroxybutanoyl-[acyl-carrier-protein] hydro-lyase (EC 4.2.1.59, 4.2.1.58, 4.2.1.60, 4.2.1.61), encoded by NODE_1_2237914_2239296.
- H+ + NADH + But-2-enoyl-[acyl-carrier protein] → NAD + Butyryl-ACP in the cytosol. Butyryl-[acyl-carrier protein]:malonyl-CoA C-acyltransferase(decarboxylating, oxoacyl- and enoyl-reducing) (EC 2.3.1.86), encoded by NODE_2_464042_465610.
- H+ + Butyryl-ACP + Malonyl-acyl-carrierprotein- → CO2 + 3-Oxohexanoyl-[acp] + ACP in the cytosol. butyryl-[acyl-carrier protein]:malonyl-[acyl-carrier-protein] C-acyltransferase (decarboxylating) (EC 2.3.1.180), encoded by NODE_2_464042_465610 or NODE_1_2522421_2521420 or NODE_2_531589_532833.
- (R)-3-Hydroxyacyl-[acyl-carrier protein] ⇌ H2O + But-2-enoyl-[acyl-carrier protein] in the cytosol. 3-hydroxyacyl-[acyl-carrier-protein] dehydratase (n-C4:0) (EC 4.2.1.59, 4.2.1.58, 4.2.1.60, 4.2.1.61), encoded by NODE_1_2237914_2239296.
- D-3-Hydroxyhexanoyl-[acp] ⇌ H2O + (2E)-Hexenoyl-[acp] in the cytosol. (3R)-3-Hydroxybutanoyl-[acyl-carrier-protein] hydro-lyase (EC 4.2.1.59, 4.2.1.58, 4.2.1.60, 4.2.1.61), encoded by NODE_2_464042_465610 or NODE_1_2237914_2239296.
- H+ + NADH + (2E)-Hexenoyl-[acp] → NAD + Hexanoyl-ACP in the cytosol. Hexanoyl-[acyl-carrier protein]:malonyl-CoA C-acyltransferase(decarboxylating, oxoacyl- and enoyl-reducing) (EC 2.3.1.86), encoded by NODE_2_464042_465610.
- H+ + Hexanoyl-ACP + Malonyl-acyl-carrierprotein- → CO2 + 3-oxooctanoyl-acp + ACP in the cytosol. hexanoyl-[acyl-carrier protein]:malonyl-[acyl-carrier-protein] C-acyltransferase (decarboxylating) (EC 2.3.1.180), encoded by NODE_2_464042_465610 or NODE_1_2522421_2521420 or NODE_2_531589_532833.
- R-3-hydroxypalmitoyl-acyl-carrierprotein- ⇌ H2O + (2E)-Hexadecenoyl-[acp] in the cytosol. (3R)-3-Hydroxypalmitoyl-[acyl-carrier-protein] hydro-lyase (EC 4.2.1.59, 4.2.1.58, 4.2.1.60, 4.2.1.61), encoded by NODE_2_464042_465610 or NODE_1_2237914_2239296.
- H+ + NADH + (2E)-Hexadecenoyl-[acp] → NAD + hexadecanoyl-acp in the cytosol. Hexadecanoyl-[acyl-carrier protein]:malonyl-CoA C-acyltransferase(decarboxylating, oxoacyl- and enoyl-reducing) (EC 2.3.1.86), encoded by NODE_2_464042_465610.
- H+ + NADH + (2E)-Hexadecenoyl-[acp] → NAD + Palmitoyl-ACP in the cytosol. trans hexadecenoyl-[acp] reductase (EC 1.3.1.9), no gene assigned.
- H+ + Malonyl-acyl-carrierprotein- + Palmitoyl-ACP → CO2 + ACP + 3-Oxooctadecanoyl-[acyl-carrier protein] in the cytosol. 3-oxoacyl-[acyl-carrier-protein] synthase (n-C18:0) (EC 2.3.1.179, 2.3.1.41), encoded by NODE_2_531589_532833.
- (R)-3-Hydroxydecanoyl-[acyl-carrier protein] ⇌ H2O + (2E)-Decenoyl-[acp] in the cytosol. (3R)-3-Hydroxybutanoyl-[acyl-carrier-protein] hydro-lyase (EC 4.2.1.59, 4.2.1.58, 4.2.1.60, 4.2.1.61), encoded by NODE_2_464042_465610 or NODE_1_2237914_2239296.
- H+ + NADH + (2E)-Decenoyl-[acp] → NAD + Decanoyl-ACP in the cytosol. Decanoyl-[acyl-carrier protein]:malonyl-CoA C-acyltransferase(decarboxylating, oxoacyl- and enoyl-reducing) (EC 2.3.1.86), encoded by NODE_2_464042_465610.
- H+ + Decanoyl-ACP + Malonyl-acyl-carrierprotein- → CO2 + 3-oxododecanoyl-acp + ACP in the cytosol. Decanoyl-[acyl-carrier protein]:malonyl-[acyl-carrier-protein] C-acyltransferase (decarboxylating) (EC 2.3.1.180), encoded by NODE_2_464042_465610 or NODE_1_2522421_2521420 or NODE_2_531589_532833.
- (R)-3-Hydroxyoctanoyl-[acyl-carrier protein] → H2O + (2E)-Octenoyl-[acp] in the cytosol. (3R)-3-Hydroxybutanoyl-[acyl-carrier-protein] hydro-lyase (EC 4.2.1.59, 4.2.1.58, 4.2.1.60, 4.2.1.61), encoded by NODE_2_464042_465610 or NODE_1_2237914_2239296.
- H+ + NADH + (2E)-Octenoyl-[acp] → NAD + Octanoyl-ACP in the cytosol. Octanoyl-[acyl-carrier protein]:malonyl-CoA C-acyltransferase(decarboxylating, oxoacyl- and enoyl-reducing) (EC 2.3.1.86), encoded by NODE_2_464042_465610.
- H+ + Octanoyl-ACP + Malonyl-acyl-carrierprotein- → CO2 + 3-oxodecanoyl-acp + ACP in the cytosol. Octanoyl-[acyl-carrier protein]:malonyl-[acyl-carrier-protein] C-acyltransferase (decarboxylating) (EC 2.3.1.180), encoded by NODE_2_464042_465610 or NODE_1_2522421_2521420 or NODE_2_531589_532833.
- HMA ⇌ H2O + (2E)-Tetradecenoyl-[acp] in the cytosol. (3R)-3-Hydroxypalmitoyl-[acyl-carrier-protein] hydro-lyase (EC 4.2.1.59, 4.2.1.58, 4.2.1.60, 4.2.1.61), encoded by NODE_2_464042_465610 or NODE_1_2237914_2239296.
- H+ + NADH + (2E)-Tetradecenoyl-[acp] → NAD + Myristoyl-ACP in the cytosol. Tetradecanoyl-[acyl-carrier protein]:malonyl-CoA C-acyltransferase(decarboxylating, oxoacyl- and enoyl-reducing) (EC 2.3.1.86), encoded by NODE_2_464042_465610.
- H+ + Myristoyl-ACP + Malonyl-acyl-carrierprotein- → CO2 + 3-oxohexadecanoyl-acp + ACP in the cytosol. Tetradecanoyl-[acyl-carrier protein]:malonyl-[acyl-carrier-protein] C-acyltransferase (decarboxylating) (EC 2.3.1.180), encoded by NODE_2_464042_465610 or NODE_1_2522421_2521420 or NODE_2_531589_532833.
- H+ + NADH + trans-2,3-Dehydroacyl-[acyl-carrier protein] → NAD + Acyl-[acyl-carrier protein] in the cytosol. acyl-[acyl-carrier-protein]:NAD+ oxidoreductase (EC 1.3.1.9), no gene assigned.
- R-3-hydroxypalmitoyl-acyl-carrierprotein- ⇌ H2O + 2-Hexadecenoyl-[acyl-carrier protein] in the cytosol. (3R)-3-Hydroxypalmitoyl-[acyl-carrier protein] hydro-lyase (EC 4.2.1.59, 4.2.1.58, 4.2.1.60, 4.2.1.61), encoded by NODE_1_2237914_2239296.
- H+ + NADH + (2E)-Octadecenoyl-[acp] → NAD + Stearoyl-[acyl-carrier protein] in the cytosol. rxn07579 (EC 1.3.1.9), no gene assigned.
- (R)-3-hydroxy-cis-dodec-5-enoyl-[acyl-carrier protein] → H2O + trans-3-cis-5-dodecenoyl-[acyl-carrier protein] in the cytosol. 3-hydroxyacyl-[acyl-carrier-protein] dehydratase (n-C12:1) (EC 4.2.1.59, 4.2.1.58, 4.2.1.60, 4.2.1.61), encoded by NODE_1_2237914_2239296.
- H+ + NADH + trans-3-cis-5-dodecenoyl-[acyl-carrier protein] ⇌ NAD + cis-dodec-5-enoyl-[acyl-carrier protein] in the cytosol. enoyl-[acyl-carrier-protein] reductase (NADH) (n-C12:1) (EC 1.3.1.9), no gene assigned.
- H+ + Malonyl-acyl-carrierprotein- + cis-dodec-5-enoyl-[acyl-carrier protein] → CO2 + ACP + 3-oxo-cis-myristol-7-eoyl-[acyl-carrier protein] in the cytosol. 3-oxoacyl-[acyl-carrier-protein] synthase (n-C14:1) (EC 2.3.1.179, 2.3.1.41), encoded by NODE_2_531589_532833.
- (R)-3-hydroxy-cis-myristol-7-eoyl-[acyl-carrier protein] → H2O + trans-3-cis-7-myristoleoyl-[acyl-carrier protein] in the cytosol. 3-hydroxyacyl-[acyl-carrier-protein] dehydratase (n-C14:1) (EC 4.2.1.59, 4.2.1.58, 4.2.1.60, 4.2.1.61), encoded by NODE_1_2237914_2239296.
- H+ + NADH + trans-3-cis-7-myristoleoyl-[acyl-carrier protein] ⇌ NAD + Tetradecenoyl-ACP in the cytosol. enoyl-[acyl-carrier-protein] reductase (NADH) (n-C14:1) (EC 1.3.1.9), no gene assigned.
- H+ + Malonyl-acyl-carrierprotein- + Tetradecenoyl-ACP → CO2 + ACP + 3-oxo-cis-palm-9-eoyl-[acyl-carrier protein] in the cytosol. 3-oxoacyl-[acyl-carrier-protein] synthase (n-C16:1) (EC 2.3.1.179, 2.3.1.41), encoded by NODE_2_531589_532833.
- (R)-3-hydroxy-cis-palm-9-eoyl-[acyl-carrier protein] → H2O + trans-3-cis-9-palmitoleoyl-[acyl-carrier protein] in the cytosol. 3-hydroxyacyl-[acyl-carrier-protein] dehydratase (n-C16:1) (EC 4.2.1.59, 4.2.1.58, 4.2.1.60, 4.2.1.61), encoded by NODE_1_2237914_2239296.
- H+ + NADH + trans-3-cis-9-palmitoleoyl-[acyl-carrier protein] ⇌ NAD + Hexadecenoyl-ACP in the cytosol. enoyl-[acyl-carrier-protein] reductase (NADH) (n-C16:1) (EC 1.3.1.9), no gene assigned.
- H+ + Malonyl-acyl-carrierprotein- + Hexadecenoyl-ACP → CO2 + ACP + 3-oxo-cis-vacc-11-enoyl-[acyl-carrier protein] in the cytosol. 3-oxoacyl-[acyl-carrier-protein] synthase (n-C18:1) (EC 2.3.1.179, 2.3.1.41), encoded by NODE_2_531589_532833.
- R-3-Hydroxyoctadecanoyl-acyl-carrierprotein- → H2O + trans-octadec-2-enoyl-[acyl-carrier protein] in the cytosol. 3-hydroxyacyl-[acyl-carrier-protein] dehydratase (n-C18:0) (EC 4.2.1.59, 4.2.1.58, 4.2.1.60, 4.2.1.61), encoded by NODE_1_2237914_2239296.
- (R)-3-hydroxy-cis-vacc-11-enoyl-[acyl-carrier protein] → H2O + trans-3-cis-11-vacceoyl-[acyl-carrier protein] in the cytosol. 3-hydroxyacyl-[acyl-carrier-protein] dehydratase (n-C18:1) (EC 4.2.1.59, 4.2.1.58, 4.2.1.60, 4.2.1.61), encoded by NODE_1_2237914_2239296.
- H+ + NADH + trans-3-cis-11-vacceoyl-[acyl-carrier protein] ⇌ NAD + Octadecenoyl-ACP in the cytosol. enoyl-[acyl-carrier-protein] reductase (NADH) (n-C18:1) (EC 1.3.1.9), no gene assigned.
- H+ + Malonyl-acyl-carrierprotein- + cis-dec-3-enoyl-[acyl-carrier protein] → CO2 + ACP + 3-oxo-cis-dodec-5-enoyl-[acyl-carrier protein] in the cytosol. 3-oxoacyl-[acyl-carrier-protein] synthase (n-C12:1) (EC 2.3.1.179, 2.3.1.41), encoded by NODE_2_531589_532833.
- 12 H+ + 8 NADPH + 4 Malonyl-acyl-carrierprotein- + Iso-C6:0 ACP → 4 CO2 + 4 H2O + 8 NADP + 4 ACP + Iso-C14:0 ACP in the cytosol. b-ketoacyl synthetase (Iso-C14:0) (EC 2.3.1.179, 2.3.1.41), encoded by NODE_2_531589_532833.
- 12 H+ + 8 NADPH + 4 Malonyl-acyl-carrierprotein- + Iso-C7:0 ACP → 4 CO2 + 4 H2O + 8 NADP + 4 ACP + iso-C15:0 ACP in the cytosol. b-ketoacyl synthetase (Iso-C15:0) (EC 2.3.1.179, 2.3.1.41), encoded by NODE_2_531589_532833.
- 15 H+ + 10 NADPH + 5 Malonyl-acyl-carrierprotein- + Fatty Acid (n-C5:0 ACP) → 5 CO2 + 5 H2O + 10 NADP + 5 ACP + pentadecanoyl-ACP (n-C15:0ACP) in the cytosol. b-ketoacyl synthetase (C15:0) (EC 2.3.1.179, 2.3.1.41), encoded by NODE_2_531589_532833.
- 15 H+ + 10 NADPH + 5 Malonyl-acyl-carrierprotein- + Iso-C6:0 ACP → 5 CO2 + 5 H2O + 10 NADP + 5 ACP + Iso-C16:0 ACP in the cytosol. b-ketoacyl synthetase (Iso-C16:0) (EC 2.3.1.179, 2.3.1.41), encoded by NODE_2_531589_532833.
- 18 H+ + 12 NADPH + 6 Malonyl-acyl-carrierprotein- + Fatty Acid (n-C5:0 ACP) → 6 CO2 + 6 H2O + 12 NADP + 6 ACP + heptadecanoyl-ACP (n-C17:0ACP) in the cytosol. b-ketoacyl synthetase (C17:0) (EC 2.3.1.179, 2.3.1.41), encoded by NODE_2_531589_532833.
- H+ + Malonyl-acyl-carrierprotein- → CO2 + Acetyl-ACP in the cytosol. MALONYL-ACPDECARBOX-RXN (EC 2.3.1.179, 2.3.1.41), encoded by NODE_2_531589_532833.
- H+ + Malonyl-acyl-carrierprotein- + Acetyl-ACP → CO2 + Acetoacetyl-ACP + ACP in the cytosol. Acyl-[acyl-carrier-protein]:malonyl-[acyl-carrier-protein] C-acyltransferase (decarboxylating) (EC 2.3.1.180), encoded by NODE_2_464042_465610 or NODE_1_2522421_2521420 or NODE_2_531589_532833.

Genes: NODE_2_464042_465610, NODE_1_2237914_2239296, NODE_1_2522421_2521420, NODE_2_531589_532833